AGORA2 Escherichia coli KTE22: Flavonoid, isoflavonoid, and polyphenol metabolism
Organism: Escherichia coli KTE22
23 reactions and 22 genes.

1. S-Adenosyl-L-methionine:zymosterol C-methyltransferase
   S-Adenosyl-L-methionine + zymosterol <=> S-Adenosyl-L-homocysteine + Fecosterol + H+  (cytosol)
   Genes: WP_000816232.1 or WEA_RS10555

2. S-Adenosyl-L-methionine: Cycloartenol Methyltransferase
   S-Adenosyl-L-methionine + Cycloartenol <=> 24-Methylenecycloartanol + S-Adenosyl-L-homocysteine + H+  (cytosol)
   Genes: WEA_RS10555 or WP_000816232.1

3. S-Adenosyl-L-methionine:cytochrome-c-L-lysine N6-methyltransferase
   Protein N6,N6-dimethyl-L-lysine + S-Adenosyl-L-methionine <=> Protein N6,N6,N6-trimethyl-L-lysine + S-Adenosyl-L-homocysteine  (cytosol)
   Genes: WEA_RS13830

4. S-Adenosyl-L-methionine:calmodulin-L-lysine N6-methyltransferase
   S-Adenosyl-L-methionine + Calmodulin L-lysine <=> S-Adenosyl-L-homocysteine + Calmodulin N6-methyl-L-lysine + H+  (cytosol)
   Genes: WEA_RS13830

5. S-adenosyl-L-methionine:16-methoxy-2,3-dihydro-3-hydroxytabersonine N-methyltransferase
   16-Methoxy-2,3-dihydro-3-hydroxytabersonine + S-Adenosyl-L-methionine <=> S-Adenosyl-L-homocysteine + Deacetoxyvindoline + H+  (cytosol)
   Genes: WP_001584675.1 or WEA_RS00980

6. S-Adenosyl-L-methionine:5,7,4-trihydroxyflavone 4-O-methyltransferase
   S-Adenosyl-L-methionine + Apigenin <=> Acacetin + S-Adenosyl-L-homocysteine + H+  (cytosol)
   Genes: WEA_RS16975 or WP_000098896.1

7. hydroxycinnamoyl-CoA:anthocyanidin 3,5-diglucoside 5-O-glucoside-6-O-hydroxycinnamoyltransferase
   Caffeoyl-CoA + Pelargonidin 3,5-di-beta-D-glucoside <=> CoA + H+ + Pelargonidin 3-glucoside 5-caffeoylglucoside  (cytosol)
   Genes: WEA_RS05665

8. hydroxycinnamoyl-CoA:anthocyanidin 3,5-diglucoside 5-O-glucoside-6-O-hydroxycinnamoyltransferase
   Caffeoyl-CoA + Delphinidin 3,5-diglucoside <=> CoA + Delphinidin 3-glucoside 5-caffoyl-glucoside + H+  (cytosol)
   Genes: WEA_RS05665

9. hydroxycinnamoyl-CoA:anthocyanidin 3,5-diglucoside 5-O-glucoside-6-O-hydroxycinnamoyltransferase
   4-coumaroyl-CoA(4-) + Pelargonidin 3,5-di-beta-D-glucoside <=> Pelargonidin 3-O-beta-D-glucoside 5-O-(6-coumaroyl-beta-D-glucoside) + CoA  (cytosol)
   Genes: WEA_RS05665

10. hydroxycinnamoyl-CoA:anthocyanidin 3,5-diglucoside 5-O-glucoside-6-O-hydroxycinnamoyltransferase
   4-coumaroyl-CoA(4-) + Delphinidin 3,5-diglucoside <=> Delphinidin 3-O-beta-D-glucoside 5-O-(6-coumaroyl-beta-D-glucoside) + CoA  (cytosol)
   Genes: WEA_RS05665

11. hydroxycinnamoyl-CoA:anthocyanidin 3,5-diglucoside 5-O-glucoside-6-O-hydroxycinnamoyltransferase
   Caffeoyl-CoA + Cyanin <=> Cyanidin 3-glucoside 5-caffeoylglucoside + CoA + H+  (cytosol)
   Genes: WEA_RS05665

12. hydroxycinnamoyl-CoA:anthocyanidin 3,5-diglucoside 5-O-glucoside-6-O-hydroxycinnamoyltransferase
   4-coumaroyl-CoA(4-) + Cyanin <=> Cyanidin 3-O-beta-D-glucoside 5-O-(6-coumaroyl-beta-D-glucoside) + CoA  (cytosol)
   Genes: WEA_RS05665

13. Kievitone-hydrate hydro-lyase
   Kievitone hydrate <=> H2O + Kievitone  (cytosol)
   Genes: WEA_RS18365

14. 4-Methylumbelliferyl-acetate acylhydrolase
   4-Methylumbelliferyl acetate + H2O <=> Acetate + H+ + Hymecromone  (cytosol)
   Genes: WP_000801795.1 or WEA_RS22470

15. Malonyl-CoA:anthranilate N-malonyltransferase
   anthranilate + Malonyl-CoA <=> CoA + N-Malonylanthranilate  (cytosol)
   Genes: WP_001186656.1 or WEA_RS00830

16. (R)-mandelate:NAD+ 2-oxidoreductase
   NAD+ + (R)-Mandelate <=> Benzoylformate + H+ + NADH  (cytosol)
   Genes: WP_000799949.1 or WP_001289178.1 or WEA_RS07275

17. quercetin:oxygen 2,3-oxidoreductase (decyclizing)
   O2 + Quercetin <=> 2-Protocatechoylphloroglucinolcarboxylate + carbon monoxide  (cytosol)
   Genes: WP_000639816.1

18. (R)-(+)-Citronellal:NAD+ Oxidoreductase
   H2O + NAD+ + (R)-(+)-Citronellal <=> Citronellate + 2 H+ + NADH  (cytosol)
   Genes: WP_000799949.1 or WP_001289178.1 or WEA_RS07275

19. (S)-(-)-Citronellal:NAD+ Oxidoreductase
   H2O + NAD+ + (S)-3,7-Dimethyloct-6-enal <=> Citronellate + 2 H+ + NADH  (cytosol)
   Genes: WP_001289178.1 or WEA_RS07275 or WP_000799949.1

20. thiomorpholine-3-carboxylate:NADP+ 5,6-oxidoreductase
   NADP+ + Thiomorpholine 3-carboxylate <=> 3,4-Dehydrothiomorpholine-3-carboxylate + H+ + NADPH  (cytosol)
   Genes: WP_001028100.1 or WP_001179442.1 or WEA_RS20405

21. thiomorpholine-3-carboxylate:NAD+ 5,6-oxidoreductase
   NAD+ + Thiomorpholine 3-carboxylate <=> 3,4-Dehydrothiomorpholine-3-carboxylate + H+ + NADH  (cytosol)
   Genes: WP_001028100.1 or WP_001179442.1 or WEA_RS20405

22. violaxanthin-neoxanthin isomerase (epoxide-opening)
   Violaxanthin <=> Neoxanthin  (cytosol)
   Genes: WEA_RS21375 or WEA_RS01675

23. violaxanthin-neoxanthin isomerase (epoxide-opening)
   9-cis-Neoxanthin <=> 9-cis-Violaxanthin  (cytosol)
   Genes: WEA_RS01675 or WEA_RS21375